SRR9275277.asm1 (Gibbons-Lab/2021_microbiome_course_data): Anaplerotic Reactions
Organism: an organism or community that the file does not name
4 reactions and 4 genes.
The model file names no subsystems; reactions are grouped by the subsystem or pathway that their identifiers have in BiGG, VMH, KEGG or MetaCyc, so a group may be only a fragment of its pathway.

- L-Malate + NAD+ => CO2 + NADH + Pyruvate in the cytosol. Malic enzyme (NAD) (EC 1.1.1.38, 1.1.1.39), encoded by k141_16_178.
- L-Malate + NADP+ => CO2 + NADPH + Pyruvate in the cytosol. Malic enzyme (NADP) (EC 1.1.1.40), encoded by k141_16_178.
- H2O + Diphosphate => H+ + 2 Phosphate in the cytosol. Inorganic diphosphatase (EC 3.6.1.1), encoded by k141_16_116 or k141_69_67.
- ATP + Oxaloacetate => ADP + CO2 + Phosphoenolpyruvate in the cytosol. Phosphoenolpyruvate carboxykinase (EC 4.1.1.49), encoded by k141_57_6.